Pathway: 2-Oxocarboxylic acid metabolism - Dehalococcoides mccartyi CBDB1
KEGG pathway deh01210
Organism: Dehalococcoides mccartyi CBDB1 (Prokaryotes > Bacteria > Chloroflexota > Dehalococcoides)
Projected from a reference pathway through KEGG orthologs, so not all of it need apply to this organism.
Class: Pathway map

2-Oxocarboxylic acids, also called 2-oxo acids and alpha-keto acids, are the most elementary set of metabolites that includes pyruvate (2-oxopropanoate), 2-oxobutanoate, oxaloacetate (2-oxosuccinate) and 2-oxoglutarate. This diagram illustrates the architecture of chain extension and modification reaction modules for 2-oxocarboxylic acids. The chain extension module RM001 is a tricarboxylic pathway where acetyl-CoA derived carbon is used to extend the chain length by one. The chain modification modules RM002 (including RM032) and RM033, together with a reductive amination step (RC00006 or RC00036), generate basic and branched-chain amino acids, respectively. The modification module RM030 is used in the biosynthesis of glucosinolates, a class of plant secondary metabolites, for conversion to oxime followed by addition of thio-glucose moiety. Furthermore, the chain extension from 2-oxoadipate to 2-oxosuberate is followed by coenzyme B biosynthesis in methonogenic archaea.

Valine/isoleucine biosynthesis, pyruvate => valine / 2-oxobutanoate => isoleucine (module M00019, complete in this genome)
1) Pyruvate => (S)-2-Acetolactate. (S)-2-Acetolactate + CO2 <=> 2 Pyruvate (R00226, EC 2.2.1.6). Catalysed by acetolactate synthase I/II/III large subunit: ilvB (cbdbA813); acetolactate synthase I/III small subunit: ilvN (cbdbA812).
2) (S)-2-Acetolactate <=> 3-Hydroxy-3-methyl-2-oxobutanoic acid (R05071, EC 1.1.1.86). Catalysed by ketol-acid reductoisomerase: ilvC (cbdbA811).
3) 3-Hydroxy-3-methyl-2-oxobutanoic acid => (R)-2,3-Dihydroxy-3-methylbutanoate. (R)-2,3-Dihydroxy-3-methylbutanoate + NADP+ <=> 3-Hydroxy-3-methyl-2-oxobutanoic acid + NADPH + H+ (R04440, EC 1.1.1.86). Catalysed by ketol-acid reductoisomerase: ilvC.
  Alternative to steps 2-3: (S)-2-Acetolactate => (R)-2,3-Dihydroxy-3-methylbutanoate. (R)-2,3-Dihydroxy-3-methylbutanoate + NADP+ <=> (S)-2-Acetolactate + NADPH + H+ (R04439, EC 1.1.1.86). Catalysed by ketol-acid reductoisomerase: ilvC.
4) (R)-2,3-Dihydroxy-3-methylbutanoate => 3-Methyl-2-oxobutanoic acid. (R)-2,3-Dihydroxy-3-methylbutanoate <=> 3-Methyl-2-oxobutanoic acid + H2O (R04441, EC 4.2.1.9). Catalysed by dihydroxy-acid dehydratase: ilvD (cbdbA815).
5) 3-Methyl-2-oxobutanoic acid <=> L-Valine. L-Valine + 2-Oxoglutarate <=> 3-Methyl-2-oxobutanoic acid + L-Glutamate (R01214, EC 2.6.1.42). Catalysed by branched-chain amino acid aminotransferase: ilvE (cbdbA11).
6) New starting compound: 2-Oxobutanoate => (S)-2-Aceto-2-hydroxybutanoate. Pyruvate + 2-Oxobutanoate <=> (S)-2-Aceto-2-hydroxybutanoate + CO2 (R08648, EC 2.2.1.6). Catalysed by acetolactate synthase I/II/III large subunit: ilvB; acetolactate synthase I/III small subunit: ilvN.
7) (S)-2-Aceto-2-hydroxybutanoate <=> (R)-3-Hydroxy-3-methyl-2-oxopentanoate (R05069, EC 1.1.1.86). Catalysed by ketol-acid reductoisomerase: ilvC.
8) (R)-3-Hydroxy-3-methyl-2-oxopentanoate => (R)-2,3-Dihydroxy-3-methylpentanoate. (R)-2,3-Dihydroxy-3-methylpentanoate + NADP+ <=> (R)-3-Hydroxy-3-methyl-2-oxopentanoate + NADPH + H+ (R05068, EC 1.1.1.86). Catalysed by ketol-acid reductoisomerase: ilvC.
9) (R)-2,3-Dihydroxy-3-methylpentanoate => (S)-3-Methyl-2-oxopentanoic acid. (R)-2,3-Dihydroxy-3-methylpentanoate <=> (S)-3-Methyl-2-oxopentanoic acid + H2O (R05070, EC 4.2.1.9). Catalysed by dihydroxy-acid dehydratase: ilvD.
10) (S)-3-Methyl-2-oxopentanoic acid <=> L-Isoleucine. L-Isoleucine + 2-Oxoglutarate <=> (S)-3-Methyl-2-oxopentanoic acid + L-Glutamate (R02199, EC 2.6.1.42). Catalysed by branched-chain amino acid aminotransferase: ilvE.

Ornithine biosynthesis, glutamate => ornithine (module M00028, complete in this genome)
1) L-Glutamate => N-Acetyl-L-glutamate. Acetyl-CoA + L-Glutamate <=> CoA + N-Acetyl-L-glutamate (R00259, EC 2.3.1.1). Catalysed by amino-acid N-acetyltransferase: cbdbA417; glutamate N-acetyltransferase / amino-acid N-acetyltransferase: argJ (cbdbA1179).
2) N-Acetyl-L-glutamate => N-Acetyl-L-glutamate 5-phosphate. ATP + N-Acetyl-L-glutamate <=> ADP + N-Acetyl-L-glutamate 5-phosphate (R02649, EC 2.7.2.8). Catalysed by acetylglutamate kinase: argB (cbdbA1180).
3) N-Acetyl-L-glutamate 5-phosphate => N-Acetyl-L-glutamate 5-semialdehyde. N-Acetyl-L-glutamate 5-semialdehyde + Orthophosphate + NADP+ <=> N-Acetyl-L-glutamate 5-phosphate + NADPH + H+ (R03443, EC 1.2.1.38). Catalysed by N-acetyl-gamma-glutamyl-phosphate reductase: argC (cbdbA1722).
4) N-Acetyl-L-glutamate 5-semialdehyde => N-Acetylornithine. N-Acetylornithine + 2-Oxoglutarate <=> N-Acetyl-L-glutamate 5-semialdehyde + L-Glutamate (R02283, EC 2.6.1.11). Catalysed by acetylornithine/N-succinyldiaminopimelate aminotransferase: argD (cbdbA1181).
5) N-Acetylornithine => L-Ornithine. N-Acetylornithine + L-Glutamate <=> L-Ornithine + N-Acetyl-L-glutamate (R02282, EC 2.3.1.35). Catalysed by glutamate N-acetyltransferase / amino-acid N-acetyltransferase: argJ.

Leucine biosynthesis, 2-oxoisovalerate => 2-oxoisocaproate (module M00432, complete in this genome)
1) 3-Methyl-2-oxobutanoic acid + Acetyl-CoA => alpha-Isopropylmalate. alpha-Isopropylmalate + CoA <=> Acetyl-CoA + 3-Methyl-2-oxobutanoic acid + H2O (R01213, EC 2.3.3.13). Catalysed by 2-isopropylmalate synthase: cbdbA803, leuA (cbdbA808).
2) alpha-Isopropylmalate => (2R,3S)-3-Isopropylmalate. alpha-Isopropylmalate <=> 2-Isopropylmaleate + H2O (R03968, EC 4.2.1.33). Catalysed by 3-isopropylmalate/(R)-2-methylmalate dehydratase large subunit: cbdbA405, leuC (cbdbA806); 3-isopropylmalate/(R)-2-methylmalate dehydratase small subunit: cbdbA407, leuD (cbdbA805). Then: (2R,3S)-3-Isopropylmalate <=> 2-Isopropylmaleate + H2O (R04001, EC 4.2.1.33). Catalysed by 3-isopropylmalate/(R)-2-methylmalate dehydratase large subunit: cbdbA405, leuC; 3-isopropylmalate/(R)-2-methylmalate dehydratase small subunit: cbdbA407, leuD.
3) (2R,3S)-3-Isopropylmalate => 4-Methyl-2-oxopentanoate. (2R,3S)-3-Isopropylmalate + NAD+ <=> (2S)-2-Isopropyl-3-oxosuccinate + NADH + H+ (R04426, EC 1.1.1.85). Catalysed by 3-isopropylmalate dehydrogenase: leuB (cbdbA804). Then: 4-Methyl-2-oxopentanoate + CO2 <=> (2S)-2-Isopropyl-3-oxosuccinate (R01652). Non-enzymatic.

Isoleucine biosynthesis, pyruvate => 2-oxobutanoate (module M00535, partly present)
1) Pyruvate => (R)-2-Methylmalate. Reaction R07399. No gene is listed for this step.
2) (R)-2-Methylmalate => 2-Methylmaleate. (R)-2-Methylmalate <=> 2-Methylmaleate + H2O (R03896, EC 4.2.1.35). Catalysed by 3-isopropylmalate/(R)-2-methylmalate dehydratase large subunit: cbdbA405, leuC; 3-isopropylmalate/(R)-2-methylmalate dehydratase small subunit: cbdbA407, leuD.
3) 2-Methylmaleate => D-erythro-3-Methylmalate. 2-Methylmaleate + H2O <=> D-erythro-3-Methylmalate (R03898, EC 4.2.1.35). Catalysed by 3-isopropylmalate/(R)-2-methylmalate dehydratase large subunit: cbdbA405, leuC; 3-isopropylmalate/(R)-2-methylmalate dehydratase small subunit: cbdbA407, leuD.
4) D-erythro-3-Methylmalate => 2-Oxobutanoate. 2-Oxobutanoate + CO2 + NADH + H+ <=> D-erythro-3-Methylmalate + NAD+ (R00994, EC 1.1.1.85). Catalysed by 3-isopropylmalate dehydrogenase: leuB.

Citrate cycle, first carbon oxidation, oxaloacetate => 2-oxoglutarate (module M00010, partly present)
1) Oxaloacetate + Acetyl-CoA => Citrate. Citrate + CoA <=> Acetyl-CoA + H2O + Oxaloacetate (R00351, EC 2.3.3.3). Catalysed by citrate (Re)-synthase: cbdbA1708.
2) Citrate => Isocitrate. Reaction R01325 then R01900 or R01324. No gene is listed for this step.
3) Isocitrate => 2-Oxoglutarate. Isocitrate + NAD+ <=> 2-Oxoglutarate + CO2 + NADH + H+ (R00709, EC 1.1.1.41). Catalysed by isocitrate dehydrogenase (NAD+): cbdbA408.

Further reactions
  L-Aspartate => 4-Phospho-L-aspartate. ATP + L-Aspartate <=> ADP + 4-Phospho-L-aspartate (R00480, EC 2.7.2.4). Catalysed by aspartate kinase: metL (cbdbA1731).
  4-Phospho-L-aspartate => L-Aspartate 4-semialdehyde. L-Aspartate 4-semialdehyde + Orthophosphate + NADP+ <=> 4-Phospho-L-aspartate + NADPH + H+ (R02291, EC 1.2.1.11). Catalysed by aspartate-semialdehyde dehydrogenase: asd (cbdbA934).
  Pyruvate => Acetyl-CoA. 2 Reduced ferredoxin + Acetyl-CoA + CO2 + 2 H+ <=> 2 Oxidized ferredoxin + Pyruvate + CoA (R01196, EC 1.2.7.1). Catalysed by pyruvate ferredoxin oxidoreductase alpha subunit: porA (cbdbA681); pyruvate ferredoxin oxidoreductase beta subunit: porB (cbdbA682); pyruvate ferredoxin oxidoreductase delta subunit: porD (cbdbA680); pyruvate ferredoxin oxidoreductase gamma subunit: porG (cbdbB16).
  2-Oxobutanoate => Propanoyl-CoA. 2 Oxidized ferredoxin + 2-Oxobutanoate + CoA <=> 2 Reduced ferredoxin + Propanoyl-CoA + CO2 + 2 H+ (R01199, EC 1.2.7.1). Catalysed by pyruvate ferredoxin oxidoreductase alpha subunit: porA; pyruvate ferredoxin oxidoreductase beta subunit: porB; pyruvate ferredoxin oxidoreductase delta subunit: porD; pyruvate ferredoxin oxidoreductase gamma subunit: porG.
  2-Oxobutanoate <=> (S)-2-Aminobutanoate. (S)-2-Aminobutanoate + 2-Oxoglutarate <=> 2-Oxobutanoate + L-Glutamate (R10991, EC 2.6.1.42). Catalysed by branched-chain amino acid aminotransferase: ilvE.
  alpha-Isopropylmalate => (2R,3S)-3-Isopropylmalate. (2R,3S)-3-Isopropylmalate <=> alpha-Isopropylmalate (R10170, EC 4.2.1.33). Catalysed by 3-isopropylmalate/(R)-2-methylmalate dehydratase large subunit: cbdbA405, leuC; 3-isopropylmalate/(R)-2-methylmalate dehydratase small subunit: cbdbA407, leuD.
  (2R,3S)-3-Isopropylmalate => 4-Methyl-2-oxopentanoate. (2R,3S)-3-Isopropylmalate + NAD+ <=> 4-Methyl-2-oxopentanoate + CO2 + NADH + H+ (R10052, EC 1.1.1.85). Catalysed by 3-isopropylmalate dehydrogenase: leuB.
  4-Methyl-2-oxopentanoate <=> L-Leucine. L-Leucine + 2-Oxoglutarate <=> 4-Methyl-2-oxopentanoate + L-Glutamate (R01090, EC 2.6.1.42). Catalysed by branched-chain amino acid aminotransferase: ilvE.
  2-(2'-Methylthio)ethylmalic acid <=> 3-(2'-Methylthio)ethylmalic acid (R08620, EC 4.2.1.170). Catalysed by 3-isopropylmalate/(R)-2-methylmalate dehydratase large subunit: cbdbA405, leuC.
  Links 2-Oxo-5-methylthiopentanoic acid and Homomethionine. 2-Oxo-5-methylthiopentanoic acid + L-Amino acid <=> Homomethionine + 2-Oxo acid (R08622, EC 2.6.1.-). Catalysed by branched-chain amino acid aminotransferase: ilvE.
  2-(3'-Methylthio)propylmalic acid <=> 3-(3'-Methylthio)propylmalic acid (R08624, EC 4.2.1.170). Catalysed by 3-isopropylmalate/(R)-2-methylmalate dehydratase large subunit: cbdbA405, leuC.
  Links 2-Oxo-6-methylthiohexanoic acid and Dihomomethionine. 2-Oxo-6-methylthiohexanoic acid + L-Amino acid <=> Dihomomethionine + 2-Oxo acid (R08626, EC 2.6.1.-). Catalysed by branched-chain amino acid aminotransferase: ilvE.
  2-(4'-Methylthio)butylmalic acid <=> 3-(4'-Methylthio)butylmalic acid (R08628, EC 4.2.1.170). Catalysed by 3-isopropylmalate/(R)-2-methylmalate dehydratase large subunit: cbdbA405, leuC.
  2-(5'-Methylthio)pentylmalic acid <=> 3-(5'-Methylthio)pentylmalic acid (R08634, EC 4.2.1.170). Catalysed by 3-isopropylmalate/(R)-2-methylmalate dehydratase large subunit: cbdbA405, leuC.
  2-(6'-Methylthio)hexylmalic acid <=> 3-(6'-Methylthio)hexylmalic acid (R08641, EC 4.2.1.170). Catalysed by 3-isopropylmalate/(R)-2-methylmalate dehydratase large subunit: cbdbA405, leuC.
  2-(7'-Methylthio)heptylmalic acid <=> 3-(7'-Methylthio)heptylmalic acid (R08645, EC 4.2.1.170). Catalysed by 3-isopropylmalate/(R)-2-methylmalate dehydratase large subunit: cbdbA405, leuC.

Modules complete in this genome
  Valine/isoleucine biosynthesis, pyruvate => valine / 2-oxobutanoate => isoleucine (M00019)
  Ornithine biosynthesis, glutamate => ornithine (M00028)
  Leucine biosynthesis, 2-oxoisovalerate => 2-oxoisocaproate (M00432)
  Pyruvate oxidation, pyruvate => acetyl-CoA (M00307)

Related pathways
  Citrate cycle (TCA cycle); Arginine biosynthesis; Alanine, aspartate and glutamate metabolism; Glycine, serine and threonine metabolism; Cysteine and methionine metabolism; Valine, leucine and isoleucine biosynthesis; Lysine biosynthesis; Pyruvate metabolism; Propanoate metabolism; Methane metabolism
